Cardiolipin Biosynthesis CL(i-12:0/a-25:0/i-21:0/i-17:0) (SMP0051018, PW051926)

Organism: Homo sapiens
Category: Disease

Description:
Cardiolipin (CL) is an important component of the inner mitochondrial membrane where it constitutes about 20% of the total lipid composition. It is essential for the optimal function of numerous enzymes that are involved in mitochondrial energy metabolism. (Wikipedia) Cardiolipin biosynthesis occurs mainly in the mitochondria, but there also exists an alternative synthesis route for CDP-diacylglycerol that takes place in the endoplasmic reticulum. This second route may supplement this pathway. All membrane-localized enzymes are coloured dark green in the image. First, dihydroxyacetone phosphate (or glycerone phosphate) from glycolysis is used by the cytosolic enzyme glycerol-3-phosphate dehydrogenase [NAD(+)] to synthesize sn-glycerol 3-phosphate. Second, the mitochondrial outer membrane enzyme glycerol-3-phosphate acyltransferase esterifies an acyl-group to the sn-1 position of sn-glycerol 3-phosphate to form 1-acyl-sn-glycerol 3-phosphate (lysophosphatidic acid or LPA). Third, the enzyme 1-acyl-sn-glycerol-3-phosphate acyltransferase converts LPA into phosphatidic acid (PA or 1,2-diacyl-sn-glycerol 3-phosphate) by esterifying an acyl-group to the sn-2 position of the glycerol backbone. PA is then transferred to the inner mitochondrial membrane to continue cardiolipin synthesis. Fourth, magnesium-dependent phosphatidate cytidylyltransferase catalyzes the conversion of PA into CDP-diacylglycerol. Fifth, CDP-diacylglycerol--glycerol-3-phosphate 3-phosphatidyltransferase synthesizes phosphatidylglycerophosphate (PGP). Sixth, phosphatidylglycerophosphatase and protein-tyrosine phosphatase dephosphorylates PGP to form phosphatidylglycerol (PG). Last, cardiolipin synthase catalyzes the synthesis of cardiolipin by transferring a phosphatidyl group from a second CDP-diacylglycerol to PG. It requires a divalent metal cation cofactor. Newly synthesized cardiolipins undergo remodeling, a process carried out by the enzyme tafazzin. A mutated tafazzin gene disrupts this post-synthetic remodeling and causes Barth syndrome (BTHS), an X-linked human disease (PMID: 16973164). BTHS patients seem to lack acyl specificity and consequently, many potential cardiolipin species can exist (PMID: 16226238).

Proteins:
Phosphatidate cytidylyltransferase 2 (CDS2, O95674); Cardiolipin synthase (CRLS1, Q9UJA2); CDP-diacylglycerol--glycerol-3-phosphate 3-phosphatidyltransferase, mitochondrial (PGS1, Q32NB8); Glycerol-3-phosphate acyltransferase 1, mitochondrial (GPAM, Q9HCL2); Glycerol-3-phosphate dehydrogenase [NAD(+)], cytoplasmic (GPD1, P21695); Phosphatidylglycerophosphatase and protein-tyrosine phosphatase 1 (PTPMT1, Q8WUK0); 1-acyl-sn-glycerol-3-phosphate acyltransferase epsilon (AGPAT5, Q9NUQ2)

Metabolites:
Anteisopentacosanoyl-CoA; CDP-DG(i-12:0/a-25:0); CDP-DG(i-21:0/i-17:0); CL(i-12:0/a-25:0/i-21:0/i-17:0); Coenzyme A; Cytidine monophosphate; Cytidine triphosphate; Dihydroxyacetone phosphate; Glycerol 3-phosphate; Hydrogen Ion; Isododecanoyl-CoA; LPA(i-12:0/0:0); NAD; NADH; PA(i-12:0/a-25:0); PG(i-12:0/a-25:0); PGP(i-12:0/a-25:0); Phosphate; Pyrophosphate; Water

Reactions:
1. NADH + Dihydroxyacetone phosphate + Hydrogen Ion => NAD + Glycerol 3-phosphate; catalyst: Glycerol-3-phosphate dehydrogenase [NAD(+)], cytoplasmic (GPD1)
2. Isododecanoyl-CoA + Glycerol 3-phosphate => Coenzyme A + LPA(i-12:0/0:0); catalyst: Glycerol-3-phosphate acyltransferase 1, mitochondrial (GPAM)
3. LPA(i-12:0/0:0) + Anteisopentacosanoyl-CoA => Coenzyme A + PA(i-12:0/a-25:0); catalyst: 1-acyl-sn-glycerol-3-phosphate acyltransferase epsilon (AGPAT5)
4. PA(i-12:0/a-25:0) + Cytidine triphosphate => CDP-DG(i-12:0/a-25:0) + Pyrophosphate; catalyst: Phosphatidate cytidylyltransferase 2 (CDS2); EC 2.7.7.41
5. CDP-DG(i-12:0/a-25:0) + Glycerol 3-phosphate => Cytidine monophosphate + PGP(i-12:0/a-25:0); catalyst: CDP-diacylglycerol--glycerol-3-phosphate 3-phosphatidyltransferase, mitochondrial (PGS1); EC 2.7.8.5
6. Water + PGP(i-12:0/a-25:0) => PG(i-12:0/a-25:0) + Phosphate; catalyst: Phosphatidylglycerophosphatase and protein-tyrosine phosphatase 1 (PTPMT1)
7. PG(i-12:0/a-25:0) + CDP-DG(i-21:0/i-17:0) => Cytidine monophosphate + CL(i-12:0/a-25:0/i-21:0/i-17:0); catalyst: Cardiolipin synthase (CRLS1)

Linked pathways:
Glycolysis via Dihydroxyacetone phosphate

References:
PMID 16678169, PMID 21173190, PMID 22409430, PMID 18238778, PMID 16460752, PMID 24549054, PMID 7772607, PMID 14702039, PMID 17974005